Transport, Outer Membrane in Bacillus subtilis subsp subtilis str 168
Subsystem of EMBL GEMs Bacillus subtilis subsp subtilis str 168, a genome-scale metabolic model of Bacillus subtilis subsp subtilis str 168. It holds 9 reactions and 2 genes.
The model file names no subsystems; reactions are grouped by the subsystem or pathway that their identifiers have in BiGG, VMH, KEGG or MetaCyc, so a group may be only a fragment of its pathway.

1. 3-methylbutanoic acid transport via diffusion (extracellular to periplasm)
   3-Methylbutanoic acid [extracellular space] <-> 3-Methylbutanoic acid [periplasm]
   Genes: NP_389251.1

2. 4-Hydroxybenzoate transport (extracellular)
   4-Hydroxybenzoate [extracellular space] <-> 4-Hydroxybenzoate [periplasm]
   Genes: NP_389251.1

3. Benzoate transport via diffusion (extracellular to periplasm)
   Benzoate [extracellular space] <-> Benzoate [periplasm]
   Genes: NP_389251.1

4. Cromate transport via diffusion (extracellular to periplasm)
   Chromate [extracellular space] <-> Chromate [periplasm]
   Genes: NP_389251.1

5. Guanine transport via diffusion (extracellular to periplasm)
   Guanine [extracellular space] <-> Guanine [periplasm]
   Genes: NP_389251.1

6. 4-hydroxyphenylacetate transport via diffusion (extracellular to periplasm)
   4-Hydroxyphenylacetate [extracellular space] <-> 4-Hydroxyphenylacetate [periplasm]
   Genes: NP_391233.1

7. Oxalate:Formate antiporter (extracellular to periplasm)
   Oxalate [extracellular space] <-> Oxalate [periplasm]
   Genes: NP_389251.1

8. Protoheme transport irreversible out via diffusion (periplasm to extracellular)
   Protoheme [periplasm] -> Protoheme [extracellular space]

9. Toluene  outer membrane porin transport
   Toluene [extracellular space] <-> Toluene [periplasm]
   Genes: NP_389251.1